Fatty acid degradation in Yarrowia lipolytica
Subsystem of Genome-scale model of Yarrowia lipolytica W29 (yhong075-sketch/iyali26_gem), a genome-scale metabolic model of Yarrowia lipolytica. It holds 95 reactions and 20 genes.

1. acetyl-CoA C-acyltransferase (palmitoyl-CoA), EC 2.3.1.16
   3-oxooctadecanoyl-CoA + CoA => acetyl-CoA + palmitoyl-CoA  (peroxisome)
   Genes: YALI1_E22238g

2. acyl-CoA oxidase (hexadecanoyl-CoA), EC 1.3.3.6
   palmitoyl-CoA + oxygen => hydrogen peroxide + hexadec-2-enoyl-CoA  (peroxisome)
   Genes: COBRAProtein99

3. acyl-CoA oxidase (decanoyl-CoA), EC 1.3.3.6
   decanoyl-CoA + oxygen => hydrogen peroxide + trans-dec-2-enoyl-CoA + 4 H+_p+1  (peroxisome)
   Genes: COBRAProtein99

4. 3-hydroxyacyl-CoA dehydrogenase (3-oxohexacosanoyl-CoA), EC 1.1.1.n12, 4.2.1.119
   NAD + (R)-3-hydroxyhexacosanoyl-CoA <=> H+_p+1 + NADH + 3-oxohexacosanoyl-CoA  (peroxisome)
   Genes: YALI1_E18441g

5. acetyl-CoA C-acyltransferase (hexanoyl-CoA), EC 2.3.1.16
   CoA + 3-oxooctanoyl-CoA + 4 H+_p+1 => acetyl-CoA + hexanoyl-CoA  (peroxisome)
   Genes: YALI1_E22238g

6. acyl-CoA oxidase (hexanoyl-CoA), EC 1.3.3.6
   oxygen + hexanoyl-CoA => hydrogen peroxide + trans-hex-2-enoyl-CoA  (peroxisome)
   Genes: COBRAProtein99 or COBRAProtein890 or YALI1_C32886g

7. 2-enoyl-CoA hydratase (3-hydroxyhexanoyl-CoA), EC 4.2.1.17, 1.1.1.n12, 4.2.1.119
   H2O + trans-hex-2-enoyl-CoA => (R)-3-hydroxyhexanoyl-CoA  (peroxisome)
   Genes: YALI1_E18441g

8. 3-hydroxyacyl-CoA dehydrogenase (3-oxohexanoyl-CoA), EC 1.1.1.35, 1.1.1.n12, 4.2.1.119
   NAD + (R)-3-hydroxyhexanoyl-CoA => NADH + 3-oxohexanoyl-CoA  (peroxisome)
   Genes: YALI1_E18441g

9. acetyl-CoA C-acyltransferase (butanoyl-CoA), EC 2.3.1.16
   CoA + 3-oxohexanoyl-CoA => acetyl-CoA + butanoyl-CoA  (peroxisome)
   Genes: YALI1_E22238g

10. acyl-CoA oxidase (butanoyl-CoA), EC 1.3.3.6
   oxygen + butanoyl-CoA => hydrogen peroxide + trans-but-2-enoyl-CoA  (peroxisome)
   Genes: COBRAProtein99 or COBRAProtein890 or YALI1_C32886g

11. 2-enoyl-CoA hydratase (3-hydroxybutanoyl-CoA), EC 4.2.1.17, 1.1.1.n12, 4.2.1.119
   H2O + trans-but-2-enoyl-CoA => (R)-3-hydroxybutanoyl-CoA  (peroxisome)
   Genes: YALI1_E18441g

12. 3-hydroxyacyl-CoA dehydrogenase (3-oxobutanoyl-CoA), EC 1.1.1.35, 1.1.1.n12, 4.2.1.119
   NAD + (R)-3-hydroxybutanoyl-CoA => NADH + acetoacetyl-CoA  (peroxisome)
   Genes: YALI1_E18441g

13. acetyl-CoA C-acyltransferase (acetyl-CoA), EC 2.3.1.16
   CoA + acetoacetyl-CoA => 2 acetyl-CoA  (peroxisome)
   Genes: YALI1_E22238g

14. 2,4-dienoyl-CoA reductase (trans-2,trans-4-dodecadienoyl-CoA), EC 1.3.1.124
   H+_p+1 + NADPH + trans-2,trans-4-dodecadienoyl-CoA => NADP(+)_C21H28N7O17P3 + trans-dodec-3-enoyl-CoA  (peroxisome)
   Genes: YALI1_C04067g or YALI1_D02000g or YALI1_E17355g

15. delta3,delta2-enoyl-CoA isomerase (trans-dodec-3-enoyl-CoA), EC 4.2.1.17
   trans-dodec-3-enoyl-CoA => trans-dodec-2-enoyl-CoA  (peroxisome)
   Genes: YALI1_B14044g

16. 2,4-dienoyl-CoA reductase (trans-2,trans-4-tetradecadienoyl-CoA), EC 1.3.1.124
   H+_p+1 + NADPH + trans-2,trans-4-tetradecadienoyl-CoA => NADP(+)_C21H28N7O17P3 + trans-tetradec-3-enoyl-CoA  (peroxisome)
   Genes: YALI1_C04067g or YALI1_D02000g or YALI1_E17355g

17. delta3,delta2-enoyl-CoA isomerase (trans-tetradec-3-enoyl-CoA), EC 4.2.1.17
   trans-tetradec-3-enoyl-CoA => trans-tetradec-2-enoyl-CoA  (peroxisome)
   Genes: YALI1_B14044g

18. acetyl-CoA C-acyltransferase (tetracosanoyl-CoA), EC 2.3.1.16
   CoA + 3-oxohexacosanoyl-CoA => acetyl-CoA + tetracosanoyl-CoA  (peroxisome)
   Genes: YALI1_E22238g

19. acyl-CoA oxidase (tetracosanoyl-CoA), EC 1.3.3.6
   tetracosanoyl-CoA + oxygen => hydrogen peroxide + trans-tetracos-2-enoyl-CoA  (peroxisome)
   Genes: COBRAProtein308 or COBRAProtein890 or YALI1_C32886g

20. 2-enoyl-CoA hydratase (3-hydroxytetracosanoyl-CoA), EC 4.2.1.17, 1.1.1.n12, 4.2.1.119, 4.2.1.134
   H2O + trans-tetracos-2-enoyl-CoA => (R)-3-hydroxytetracosanoyl-CoA  (peroxisome)
   Genes: YALI1_E18441g or YALI1_F15781g

21. 3-hydroxyacyl-CoA dehydrogenase (3-oxotetracosanoyl-CoA), EC 1.1.1.35, 1.1.1.n12, 4.2.1.119
   NAD + (R)-3-hydroxytetracosanoyl-CoA => H+_p+1 + NADH + 3-oxotetracosanoyl-CoA  (peroxisome)
   Genes: YALI1_E18441g

22. acetyl-CoA C-acyltransferase (docosanoyl-CoA), EC 2.3.1.16
   CoA + 3-oxotetracosanoyl-CoA => acetyl-CoA + docosanoyl-CoA  (peroxisome)
   Genes: YALI1_E22238g

23. acyl-CoA oxidase (docosanoyl-CoA), EC 1.3.3.6
   oxygen + docosanoyl-CoA => hydrogen peroxide + trans-docos-2-enoyl-CoA  (peroxisome)
   Genes: COBRAProtein308 or COBRAProtein890 or YALI1_C32886g

24. 2-enoyl-CoA hydratase (3-hydroxydocosanoyl-CoA), EC 4.2.1.17, 1.1.1.n12, 4.2.1.119, 4.2.1.134
   H2O + trans-docos-2-enoyl-CoA => (R)-3-hydroxydocosanoyl-CoA  (peroxisome)
   Genes: YALI1_E18441g or YALI1_F15781g

25. 3-hydroxyacyl-CoA dehydrogenase (3-oxodocosanoyl-CoA), EC 1.1.1.35, 1.1.1.n12, 4.2.1.119
   NAD + (R)-3-hydroxydocosanoyl-CoA => H+_p+1 + NADH + 3-oxodocosanoyl-CoA  (peroxisome)
   Genes: YALI1_E18441g

26. acetyl-CoA C-acyltransferase (icosanoyl-CoA), EC 2.3.1.16
   CoA + 3-oxodocosanoyl-CoA => acetyl-CoA + icosanoyl-CoA  (peroxisome)
   Genes: YALI1_E22238g

27. acyl-CoA oxidase (icosanoyl-CoA), EC 1.3.3.6
   oxygen + icosanoyl-CoA => hydrogen peroxide + trans-icos-2-enoyl-CoA  (peroxisome)
   Genes: COBRAProtein308 or COBRAProtein890 or YALI1_C32886g

28. 2-enoyl-CoA hydratase (3-hydroxyicosanoyl-CoA), EC 4.2.1.17, 1.1.1.n12, 4.2.1.119, 4.2.1.134
   H2O + trans-icos-2-enoyl-CoA => (R)-3-hydroxyicosanoyl-CoA  (peroxisome)
   Genes: YALI1_E18441g or YALI1_F15781g

29. 3-hydroxyacyl-CoA dehydrogenase (3-oxoicosanoyl-CoA), EC 1.1.1.35, 1.1.1.n12, 4.2.1.119
   NAD + (R)-3-hydroxyicosanoyl-CoA => H+_p+1 + NADH + 3-oxoicosanoyl-CoA  (peroxisome)
   Genes: YALI1_E18441g

30. acetyl-CoA C-acyltransferase (stearoyl-CoA), EC 2.3.1.16
   CoA + 3-oxoicosanoyl-CoA => acetyl-CoA + stearoyl-CoA  (peroxisome)
   Genes: YALI1_E22238g

31. acyl-CoA oxidase (octadecanoyl-CoA), EC 1.3.3.6
   oxygen + stearoyl-CoA => hydrogen peroxide + trans-octadec-2-enoyl-CoA  (peroxisome)
   Genes: COBRAProtein99

32. acyl-CoA oxidase (dodecanoyl-CoA), EC 1.3.3.6
   lauroyl-CoA + oxygen => hydrogen peroxide + trans-dodec-2-enoyl-CoA + 4 H+_p+1  (peroxisome)
   Genes: COBRAProtein99

33. acyl-CoA oxidase (hexacosanoyl-CoA), EC 1.3.3.6
   oxygen + hexacosanoyl-CoA => hydrogen peroxide + trans-hexacos-2-enoyl-CoA  (peroxisome)
   Genes: COBRAProtein99

34. acyl-CoA oxidase (tetradecanoyl-CoA), EC 1.3.3.6
   myristoyl-CoA + oxygen => hydrogen peroxide + trans-tetradec-2-enoyl-CoA + 4 H+_p+1  (peroxisome)
   Genes: COBRAProtein99

35. fatty-acyl-CoA synthase (n-C16:0CoA), EC 1.1.1.100, 1.3.1.9, 2.3.1.38, 2.3.1.39, 2.3.1.41, 2.3.1.86, 3.1.2.14, 4.2.1.59
   14 H+_p+1 + 14 NADPH + acetyl-CoA + 7 malonyl-CoA => 7 H2O + 14 NADP(+)_C21H28N7O17P3 + 7 CoA + 7 CO2 + palmitoyl-CoA  (cytoplasm)
   Genes: COBRAProtein878 and YALI1_B25427g

36. fatty-acyl-CoA synthase (n-C18:0CoA), EC 1.1.1.100, 1.3.1.9, 2.3.1.38, 2.3.1.39, 2.3.1.41, 2.3.1.86, 3.1.2.14, 4.2.1.59
   16 H+_p+1 + 16 NADPH + acetyl-CoA + 8 malonyl-CoA => 8 H2O + 16 NADP(+)_C21H28N7O17P3 + 8 CoA + 8 CO2 + stearoyl-CoA  (cytoplasm)
   Genes: COBRAProtein878 and YALI1_B25427g and YALI1_C15991g and COBRAProtein880

37. fatty-acid--CoA ligase (dodecanoate), ER membrane
   CoA + ATP + laurate => diphosphate + lauroyl-CoA + AMP  (endosomal membrane)
   Genes: YALI1_D22124g

38. fatty-acid--CoA ligase (tetradecanoate), ER membrane, EC 6.2.1.3, 6.2.1.-
   CoA + ATP + myristate => diphosphate + myristoyl-CoA + AMP  (endosomal membrane)
   Genes: YALI1_D22124g

39. fatty-acid--CoA ligase (hexadecanoate), ER membrane, EC 6.2.1.3
   CoA + ATP + palmitate => diphosphate + palmitoyl-CoA + AMP  (endosomal membrane)
   Genes: YALI1_D22124g

40. fatty-acid--CoA ligase (hexadecenoate), ER membrane
   CoA + ATP + palmitoleate => palmitoleoyl-CoA + diphosphate + AMP  (endosomal membrane)
   Genes: YALI1_D22124g

41. fatty-acid--CoA ligase (octadecanoate), ER membrane, EC 6.2.1.3
   CoA + ATP + stearate => diphosphate + stearoyl-CoA + AMP  (endosomal membrane)
   Genes: YALI1_D22124g

42. fatty-acid--CoA ligase (octadecenoate), ER membrane
   CoA + ATP + oleate => oleoyl-CoA + diphosphate + AMP  (endosomal membrane)
   Genes: YALI1_D22124g

43. fatty-acid--CoA ligase (dodecanoate), lipid particle
   CoA + ATP + laurate => diphosphate + AMP + lauroyl-CoA  (lipid particle)
   Genes: YALI1_D22124g

44. fatty-acid--CoA ligase (tetradecanoate), lipid particle, EC 6.2.1.3, 6.2.1.-
   CoA + ATP + myristate => diphosphate + AMP + myristoyl-CoA  (lipid particle)
   Genes: YALI1_D22124g

45. fatty-acid--CoA ligase (hexadecanoate), lipid particle, EC 6.2.1.3
   CoA + ATP + palmitate => diphosphate + AMP + palmitoyl-CoA  (lipid particle)
   Genes: YALI1_D22124g

46. fatty-acid--CoA ligase (hexadecenoate), lipid particle
   CoA + ATP + palmitoleate => diphosphate + AMP + palmitoleoyl-CoA  (lipid particle)
   Genes: YALI1_D22124g

47. fatty-acid--CoA ligase (octadecanoate), lipid particle, EC 6.2.1.3
   CoA + ATP + stearate => diphosphate + AMP + stearoyl-CoA  (lipid particle)
   Genes: YALI1_D22124g

48. fatty-acid--CoA ligase (octadecenoate), lipid particle
   CoA + ATP + oleate => diphosphate + AMP + oleoyl-CoA  (lipid particle)
   Genes: YALI1_D22124g

49. fatty-acid--CoA ligase (hexadecenoate), peroxisome
   CoA + ATP + palmitoleate => AMP + diphosphate + palmitoleoyl-CoA  (peroxisome)
   Genes: YALI1_E19172g

50. acyl-CoA oxidase (palmitoleoyl-CoA), EC 1.3.3.6
   oxygen + palmitoleoyl-CoA => hydrogen peroxide + trans-2,cis-9-hexadecadienoyl-CoA  (peroxisome)
   Genes: COBRAProtein308 or COBRAProtein890 or YALI1_C32886g

51. 2-enoyl-CoA hydratase (3-hydroxy-cis-hexadec-9-enoyl-CoA), EC 1.1.1.n12, 4.2.1.119
   H2O + trans-2,cis-9-hexadecadienoyl-CoA => (R)-3-hydroxy-cis-hexadec-9-enoyl-CoA  (peroxisome)
   Genes: YALI1_E18441g

52. 3-hydroxyacyl-CoA dehydrogenase (3-oxo-cis-hexadec-9-enoyl-CoA), EC 1.1.1.n12, 4.2.1.119
   NAD + (R)-3-hydroxy-cis-hexadec-9-enoyl-CoA => H+_p+1 + NADH + 3-oxo-cis-hexadec-9-enoyl-CoA  (peroxisome)
   Genes: YALI1_E18441g

53. acetyl-CoA C-acyltransferase (cis-tetradec-7-enoyl-CoA), EC 2.3.1.16
   CoA + 3-oxo-cis-hexadec-9-enoyl-CoA => acetyl-CoA + cis-tetradec-7-enoyl-CoA  (peroxisome)
   Genes: YALI1_E22238g

54. acyl-CoA oxidase (cis-tetradec-7-enoyl-CoA), EC 1.3.3.6
   oxygen + cis-tetradec-7-enoyl-CoA => hydrogen peroxide + trans-2,cis-7-tetradecadienoyl-CoA  (peroxisome)
   Genes: COBRAProtein308 or COBRAProtein890 or YALI1_C32886g

55. 2-enoyl-CoA hydratase (3-hydroxy-cis-tetradec-7-enoyl-CoA), EC 1.1.1.n12, 4.2.1.119
   H2O + trans-2,cis-7-tetradecadienoyl-CoA => (R)-3-hydroxy-cis-tetradec-7-enoyl-CoA  (peroxisome)
   Genes: YALI1_E18441g

56. 3-hydroxyacyl-CoA dehydrogenase (3-oxo-cis-tetradec-7-enoyl-CoA), EC 1.1.1.n12, 4.2.1.119
   NAD + (R)-3-hydroxy-cis-tetradec-7-enoyl-CoA => H+_p+1 + NADH + 3-oxo-cis-tetradec-7-enoyl-CoA  (peroxisome)
   Genes: YALI1_E18441g

57. acetyl-CoA C-acyltransferase (cis-dodec-5-enoyl-CoA), EC 2.3.1.16
   CoA + 3-oxo-cis-tetradec-7-enoyl-CoA => acetyl-CoA + cis-dodec-5-enoyl-CoA  (peroxisome)
   Genes: YALI1_E22238g

58. acyl-CoA oxidase (cis-dodec-5-enoyl-CoA), EC 1.3.3.6
   oxygen + cis-dodec-5-enoyl-CoA => hydrogen peroxide + trans-2,cis-5-dodecadienoyl-CoA  (peroxisome)
   Genes: COBRAProtein308 or COBRAProtein890 or YALI1_C32886g

59. 2-enoyl-CoA hydratase (3-hydroxy-cis-dodec-5-enoyl-CoA), EC 1.1.1.n12, 4.2.1.119
   H2O + trans-2,cis-5-dodecadienoyl-CoA => (R)-3-hydroxy-cis-dodec-5-enoyl-CoA  (peroxisome)
   Genes: YALI1_E18441g

60. 3-hydroxyacyl-CoA dehydrogenase (3-oxo-cis-dodec-5-enoyl-CoA), EC 1.1.1.n12, 4.2.1.119
   NAD + (R)-3-hydroxy-cis-dodec-5-enoyl-CoA => H+_p+1 + NADH + 3-oxo-cis-dodec-5-enoyl-CoA  (peroxisome)
   Genes: YALI1_E18441g

61. acetyl-CoA C-acyltransferase (cis-dec-3-enoyl-CoA), EC 2.3.1.16
   CoA + 3-oxo-cis-dodec-5-enoyl-CoA => acetyl-CoA + cis-dec-3-enoyl-CoA  (peroxisome)
   Genes: YALI1_E22238g

62. delta3,delta2-enoyl-CoA isomerase (cis-dec-3-enoyl-CoA), EC 4.2.1.17
   cis-dec-3-enoyl-CoA => trans-dec-2-enoyl-CoA  (peroxisome)
   Genes: YALI1_B14044g

63. delta3,delta2-enoyl-CoA isomerase (trans-2,cis-5-dodecadienoyl-CoA), EC 4.2.1.17
   trans-2,cis-5-dodecadienoyl-CoA => trans-3,cis-5-dodecadienoyl-CoA  (peroxisome)
   Genes: YALI1_B14044g

64. delta(3,5)-delta(2,4)-dienoyl-CoA isomerase (trans-3,cis-5-dodecadienoyl-CoA), EC 4.2.1.17
   trans-3,cis-5-dodecadienoyl-CoA => trans-2,trans-4-dodecadienoyl-CoA  (peroxisome)
   Genes: YALI1_B14044g

65. fatty-acid--CoA ligase (octadecanoate), peroxisome, EC 6.2.1.3
   CoA + ATP + stearate => stearoyl-CoA + AMP + diphosphate  (peroxisome)
   Genes: YALI1_E19172g

66. fatty-acid--CoA ligase (octadecenoate), peroxisome
   CoA + ATP + oleate => AMP + diphosphate + oleoyl-CoA  (peroxisome)
   Genes: YALI1_E19172g

67. acyl-CoA oxidase (oleoyl-CoA), EC 1.3.3.6
   oxygen + oleoyl-CoA => hydrogen peroxide + trans-2,cis-9-octadecadienoyl-CoA  (peroxisome)
   Genes: COBRAProtein308 or COBRAProtein890 or YALI1_C32886g

68. 2-enoyl-CoA hydratase (3-hydroxy-cis-octadec-9-enoyl-CoA), EC 1.1.1.n12, 4.2.1.119
   H2O + trans-2,cis-9-octadecadienoyl-CoA => (R)-3-hydroxy-cis-octadec-9-enoyl-CoA  (peroxisome)
   Genes: YALI1_E18441g

69. 3-hydroxyacyl-CoA dehydrogenase (3-oxo-cis-octadec-9-enoyl-CoA), EC 1.1.1.n12, 4.2.1.119
   NAD + (R)-3-hydroxy-cis-octadec-9-enoyl-CoA => H+_p+1 + NADH + 3-oxo-cis-octadec-9-enoyl-CoA  (peroxisome)
   Genes: YALI1_E18441g

70. acetyl-CoA C-acyltransferase (cis-hexadec-7-enoyl-CoA), EC 2.3.1.16
   CoA + 3-oxo-cis-octadec-9-enoyl-CoA => acetyl-CoA + cis-hexadec-7-enoyl-CoA  (peroxisome)
   Genes: YALI1_E22238g

71. acyl-CoA oxidase (cis-hexadec-7-enoyl-CoA), EC 1.3.3.6
   oxygen + cis-hexadec-7-enoyl-CoA => hydrogen peroxide + trans-2,cis-7-hexadecadienoyl-CoA  (peroxisome)
   Genes: COBRAProtein308 or COBRAProtein890 or YALI1_C32886g

72. 2-enoyl-CoA hydratase (3-hydroxy-cis-hexadec-7-enoyl-CoA), EC 1.1.1.n12, 4.2.1.119
   H2O + trans-2,cis-7-hexadecadienoyl-CoA => (R)-3-hydroxy-cis-hexadec-7-enoyl-CoA  (peroxisome)
   Genes: YALI1_E18441g

73. 3-hydroxyacyl-CoA dehydrogenase (3-oxo-cis-hexadec-7-enoyl-CoA), EC 1.1.1.n12, 4.2.1.119
   NAD + (R)-3-hydroxy-cis-hexadec-7-enoyl-CoA => H+_p+1 + NADH + 3-oxo-cis-hexadec-7-enoyl-CoA  (peroxisome)
   Genes: YALI1_E18441g

74. acetyl-CoA C-acyltransferase (cis-tetradec-5-enoyl-CoA), EC 2.3.1.16
   CoA + 3-oxo-cis-hexadec-7-enoyl-CoA => acetyl-CoA + cis-tetradec-5-enoyl-CoA  (peroxisome)
   Genes: YALI1_E22238g

75. acyl-CoA oxidase (cis-tetradec-5-enoyl-CoA), EC 1.3.3.6
   oxygen + cis-tetradec-5-enoyl-CoA => hydrogen peroxide + trans-2,cis-5-tetradecadienoyl-CoA  (peroxisome)
   Genes: COBRAProtein308 or COBRAProtein890 or YALI1_C32886g

76. 2-enoyl-CoA hydratase (3-hydroxy-cis-tetradec-5-enoyl-CoA), EC 1.1.1.n12, 4.2.1.119
   H2O + trans-2,cis-5-tetradecadienoyl-CoA => (R)-3-hydroxy-cis-tetradec-5-enoyl-CoA  (peroxisome)
   Genes: YALI1_E18441g

77. 3-hydroxyacyl-CoA dehydrogenase (3-oxo-cis-tetradec-5-enoyl-CoA), EC 1.1.1.n12, 4.2.1.119
   NAD + (R)-3-hydroxy-cis-tetradec-5-enoyl-CoA => H+_p+1 + NADH + 3-oxo-cis-tetradec-5-enoyl-CoA  (peroxisome)
   Genes: YALI1_E18441g

78. acetyl-CoA C-acyltransferase (cis-dodec-3-enoyl-CoA), EC 2.3.1.16
   CoA + 3-oxo-cis-tetradec-5-enoyl-CoA => acetyl-CoA + cis-dodec-3-enoyl-CoA  (peroxisome)
   Genes: YALI1_E22238g

79. delta3,delta2-enoyl-CoA isomerase (cis-dodec-3-enoyl-CoA), EC 4.2.1.17
   cis-dodec-3-enoyl-CoA => trans-dodec-2-enoyl-CoA + 4 H+_p+1  (peroxisome)
   Genes: YALI1_B14044g

80. delta3,delta2-enoyl-CoA isomerase (trans-2,cis-5-tetradecadienoyl-CoA), EC 4.2.1.17
   trans-2,cis-5-tetradecadienoyl-CoA => trans-3,cis-5-tetradecadienoyl-CoA  (peroxisome)
   Genes: YALI1_B14044g

81. delta(3,5)-delta(2,4)-dienoyl-CoA isomerase (trans-3,cis-5-tetradecadienoyl-CoA), EC 4.2.1.17
   trans-3,cis-5-tetradecadienoyl-CoA => trans-2,trans-4-tetradecadienoyl-CoA  (peroxisome)
   Genes: YALI1_B14044g

82. fatty-acid--CoA ligase (arachidate), cell envelope, EC 6.2.1.3
   ATP + CoA + arachidate => AMP + diphosphate + icosanoyl-CoA  (endosome)
   Genes: YALI1_D22124g

83. fatty-acid--CoA ligase (behenate), cell envelope
   ATP + CoA + behenate => AMP + diphosphate + docosanoyl-CoA  (endosome)
   Genes: YALI1_D22124g

84. fatty-acid--CoA ligase (lignoceric acid), cell envelope
   ATP + CoA + lignoceric acid => AMP + diphosphate + tetracosanoyl-CoA  (endosome)
   Genes: YALI1_D22124g

85. fatty-acid--CoA ligase (cerotic acid), cell envelope
   ATP + CoA + cerotic acid => AMP + diphosphate + hexacosanoyl-CoA  (endosome)
   Genes: YALI1_D22124g

86. fatty-acid--CoA ligase (behenate), ER membrane
   CoA + ATP + behenate => diphosphate + docosanoyl-CoA + AMP  (endosomal membrane)
   Genes: YALI1_D22124g

87. fatty-acid--CoA ligase (lignoceric acid), ER membrane
   CoA + ATP + lignoceric acid => diphosphate + tetracosanoyl-CoA + AMP  (endosomal membrane)
   Genes: YALI1_D22124g

88. fatty-acid--CoA ligase (cerotic acid), ER membrane
   CoA + ATP + cerotic acid => diphosphate + hexacosanoyl-CoA + AMP  (endosomal membrane)
   Genes: YALI1_D22124g

89. fatty-acid--CoA ligase (behenate), lipid particle
   CoA + ATP + behenate => diphosphate + AMP + docosanoyl-CoA  (lipid particle)
   Genes: YALI1_D22124g

90. fatty-acid--CoA ligase (lignoceric acid), lipid particle
   CoA + ATP + lignoceric acid => diphosphate + AMP + tetracosanoyl-CoA  (lipid particle)
   Genes: YALI1_D22124g

91. fatty-acid--CoA ligase (cerotic acid), lipid particle
   CoA + ATP + cerotic acid => diphosphate + AMP + hexacosanoyl-CoA  (lipid particle)
   Genes: YALI1_D22124g

92. acyl-CoA oxidase (octanoyl-CoA), EC 1.3.3.6
   octanoyl-CoA + oxygen => hydrogen peroxide + trans-oct-2-enoyl-CoA  (peroxisome)
   Genes: COBRAProtein99 or COBRAProtein890 or YALI1_C32886g

93. 2-enoyl-CoA hydratase (3-hydroxyoctanoyl-CoA), EC 4.2.1.17, 1.1.1.n12, 4.2.1.119
   H2O + trans-oct-2-enoyl-CoA => (R)-3-hydroxyoctanoyl-CoA  (peroxisome)
   Genes: YALI1_E18441g

94. 3-hydroxyacyl-CoA dehydrogenase (3-oxooctanoyl-CoA), EC 1.1.1.35, 1.1.1.n12, 4.2.1.119
   NAD + (R)-3-hydroxyoctanoyl-CoA => 4 H+_p+1 + NADH + 3-oxooctanoyl-CoA  (peroxisome)
   Genes: YALI1_E18441g

95. glutaryl-CoA dehydrogenase, EC 1.8.1.4, 2.3.1.61
   FAD + glutaryl-CoA => CO2 + FADH2 + crotonoyl-CoA  (mitochondria)
   Genes: COBRAProtein548 and YALI1_E20192g and YALI1_D26360g

Genes: YALI1_E22238g, COBRAProtein99, COBRAProtein878, YALI1_B25427g, YALI1_C15991g, COBRAProtein880, YALI1_D22124g, YALI1_E19172g, COBRAProtein890, YALI1_C32886g, COBRAProtein308, YALI1_E18441g, YALI1_F15781g, YALI1_B14044g, YALI1_C04067g, YALI1_D02000g, YALI1_E17355g, COBRAProtein548, YALI1_E20192g, YALI1_D26360g